filtered-Reactions.tbl (DriesClose/Validation-PaRMMoSaHN): oleate biosynthesis IV (anaerobic)
Organism: an organism or community that the file does not name
32 reactions and 4 genes.

reaction | equation | compartment | EC | gene rule | PMID
Butyryl-[acyl-carrier protein]:malonyl-CoA C-acyltransferase(decarboxylating, oxoacyl- and enoyl-reducing) | H+ + NADH + But-2-enoyl-[acyl-carrier protein] → NAD + Butyryl-ACP | cytosol | 1.3.1.9 | BPNJPA_01115 or BPNJPA_01120 | -
butyryl-[acyl-carrier protein]:malonyl-[acyl-carrier-protein] C-acyltransferase (decarboxylating) | H+ + Butyryl-ACP + Malonyl-acyl-carrierprotein- → CO2 + 3-Oxohexanoyl-[acp] + ACP | cytosol | 2.3.1.179, 2.3.1.41 | BPNJPA_01105 or BPNJPA_01115 or BPNJPA_01130 | -
Tetradecanoyl-[acyl-carrier protein]:malonyl-CoA C-acyltransferase(decarboxylating, oxoacyl- and enoyl-reducing) | H+ + NADH + (2E)-Tetradecenoyl-[acp] → NAD + Myristoyl-ACP | cytosol | 1.3.1.9 | BPNJPA_01115 or BPNJPA_01120 | -
Tetradecanoyl-[acyl-carrier protein]:malonyl-[acyl-carrier-protein] C-acyltransferase (decarboxylating) | H+ + Myristoyl-ACP + Malonyl-acyl-carrierprotein- → CO2 + 3-oxohexadecanoyl-acp + ACP | cytosol | 2.3.1.179, 2.3.1.41 | BPNJPA_01105 or BPNJPA_01115 or BPNJPA_01130 | -
Dodecanoyl-[acyl-carrier protein]:malonyl-CoA C-acyltransferase(decarboxylating, oxoacyl- and enoyl-reducing) | H+ + NADH + (2E)-Dodecenoyl-[acp] → NAD + Dodecanoyl-ACP | cytosol | 1.3.1.9 | BPNJPA_01115 or BPNJPA_01120 | -
dodecanoyl-[acyl-carrier-protein]:malonyl-[acyl-carrier-protein] C-acyltransferase (decarboxylating) | H+ + Dodecanoyl-ACP + Malonyl-acyl-carrierprotein- → CO2 + 3-oxotetradecanoyl-acp + ACP | cytosol | 2.3.1.179, 2.3.1.41 | BPNJPA_01105 or BPNJPA_01115 or BPNJPA_01130 | -
Octanoyl-[acyl-carrier protein]:malonyl-CoA C-acyltransferase(decarboxylating, oxoacyl- and enoyl-reducing) | H+ + NADH + (2E)-Octenoyl-[acp] → NAD + Octanoyl-ACP | cytosol | 1.3.1.9 | BPNJPA_01115 or BPNJPA_01120 | -
Octanoyl-[acyl-carrier protein]:malonyl-[acyl-carrier-protein] C-acyltransferase (decarboxylating) | H+ + Octanoyl-ACP + Malonyl-acyl-carrierprotein- → CO2 + 3-oxodecanoyl-acp + ACP | cytosol | 2.3.1.179, 2.3.1.41 | BPNJPA_01105 or BPNJPA_01115 or BPNJPA_01130 | -
Hexanoyl-[acyl-carrier protein]:malonyl-CoA C-acyltransferase(decarboxylating, oxoacyl- and enoyl-reducing) | H+ + NADH + (2E)-Hexenoyl-[acp] → NAD + Hexanoyl-ACP | cytosol | 1.3.1.9 | BPNJPA_01115 or BPNJPA_01120 | -
hexanoyl-[acyl-carrier protein]:malonyl-[acyl-carrier-protein] C-acyltransferase (decarboxylating) | H+ + Hexanoyl-ACP + Malonyl-acyl-carrierprotein- → CO2 + 3-oxooctanoyl-acp + ACP | cytosol | 2.3.1.179, 2.3.1.41 | BPNJPA_01105 or BPNJPA_01115 or BPNJPA_01130 | -
Decanoyl-[acyl-carrier protein]:malonyl-CoA C-acyltransferase(decarboxylating, oxoacyl- and enoyl-reducing) | H+ + NADH + (2E)-Decenoyl-[acp] → NAD + Decanoyl-ACP | cytosol | 1.3.1.9 | BPNJPA_01115 or BPNJPA_01120 | -
Decanoyl-[acyl-carrier protein]:malonyl-[acyl-carrier-protein] C-acyltransferase (decarboxylating) | H+ + Decanoyl-ACP + Malonyl-acyl-carrierprotein- → CO2 + 3-oxododecanoyl-acp + ACP | cytosol | 2.3.1.179, 2.3.1.41 | BPNJPA_01105 or BPNJPA_01115 or BPNJPA_01130 | -
Hexadecanoyl-[acyl-carrier protein]:malonyl-CoA C-acyltransferase(decarboxylating, oxoacyl- and enoyl-reducing) | H+ + NADH + (2E)-Hexadecenoyl-[acp] → NAD + hexadecanoyl-acp | cytosol | 1.3.1.9 | BPNJPA_01115 or BPNJPA_01120 | -
acyl-[acyl-carrier-protein]:NAD+ oxidoreductase | H+ + NADH + trans-2,3-Dehydroacyl-[acyl-carrier protein] → NAD + Acyl-[acyl-carrier protein] | cytosol | 1.3.1.9 | BPNJPA_01120 | -
rxn07579 | H+ + NADH + (2E)-Octadecenoyl-[acp] → NAD + Stearoyl-[acyl-carrier protein] | cytosol | 1.3.1.9 | BPNJPA_01120 | -
3-oxoacyl-[acyl-carrier-protein] synthase (n-C12:1) | H+ + Malonyl-acyl-carrierprotein- + cis-dec-3-enoyl-[acyl-carrier protein] → CO2 + ACP + 3-oxo-cis-dodec-5-enoyl-[acyl-carrier protein] | cytosol | 2.3.1.179, 2.3.1.41 | BPNJPA_01105 | -
enoyl-[acyl-carrier-protein] reductase (NADH) (n-C12:1) | H+ + NADH + trans-3-cis-5-dodecenoyl-[acyl-carrier protein] ⇌ NAD + cis-dodec-5-enoyl-[acyl-carrier protein] | cytosol | 1.3.1.9 | BPNJPA_01120 | -
3-oxoacyl-[acyl-carrier-protein] synthase (n-C14:1) | H+ + Malonyl-acyl-carrierprotein- + cis-dodec-5-enoyl-[acyl-carrier protein] → CO2 + ACP + 3-oxo-cis-myristol-7-eoyl-[acyl-carrier protein] | cytosol | 2.3.1.179, 2.3.1.41 | BPNJPA_01105 | -
enoyl-[acyl-carrier-protein] reductase (NADH) (n-C14:1) | H+ + NADH + trans-3-cis-7-myristoleoyl-[acyl-carrier protein] ⇌ NAD + Tetradecenoyl-ACP | cytosol | 1.3.1.9 | BPNJPA_01120 | -
3-oxoacyl-[acyl-carrier-protein] synthase (n-C16:1) | H+ + Malonyl-acyl-carrierprotein- + Tetradecenoyl-ACP → CO2 + ACP + 3-oxo-cis-palm-9-eoyl-[acyl-carrier protein] | cytosol | 2.3.1.179, 2.3.1.41 | BPNJPA_01105 | -
trans hexadecenoyl-[acp] reductase | H+ + NADH + (2E)-Hexadecenoyl-[acp] → NAD + Palmitoyl-ACP | cytosol | 1.3.1.9 | BPNJPA_01120 | -
3-oxoacyl-[acyl-carrier-protein] synthase (n-C18:0) | H+ + Malonyl-acyl-carrierprotein- + Palmitoyl-ACP → CO2 + ACP + 3-Oxooctadecanoyl-[acyl-carrier protein] | cytosol | 2.3.1.179, 2.3.1.41 | BPNJPA_01105 | -
enoyl-[acyl-carrier-protein] reductase (NADH) (n-C16:1) | H+ + NADH + trans-3-cis-9-palmitoleoyl-[acyl-carrier protein] ⇌ NAD + Hexadecenoyl-ACP | cytosol | 1.3.1.9 | BPNJPA_01120 | -
3-oxoacyl-[acyl-carrier-protein] synthase (n-C18:1) | H+ + Malonyl-acyl-carrierprotein- + Hexadecenoyl-ACP → CO2 + ACP + 3-oxo-cis-vacc-11-enoyl-[acyl-carrier protein] | cytosol | 2.3.1.179, 2.3.1.41 | BPNJPA_01105 | -
enoyl-[acyl-carrier-protein] reductase (NADH) (n-C18:1) | H+ + NADH + trans-3-cis-11-vacceoyl-[acyl-carrier protein] ⇌ NAD + Octadecenoyl-ACP | cytosol | 1.3.1.9 | BPNJPA_01120 | -
b-ketoacyl synthetase (Iso-C14:0) | 12 H+ + 8 NADPH + 4 Malonyl-acyl-carrierprotein- + Iso-C6:0 ACP → 4 CO2 + 4 H2O + 8 NADP + 4 ACP + Iso-C14:0 ACP | cytosol | 2.3.1.179, 2.3.1.41 | BPNJPA_01105 | -
b-ketoacyl synthetase (Iso-C15:0) | 12 H+ + 8 NADPH + 4 Malonyl-acyl-carrierprotein- + Iso-C7:0 ACP → 4 CO2 + 4 H2O + 8 NADP + 4 ACP + iso-C15:0 ACP | cytosol | 2.3.1.179, 2.3.1.41 | BPNJPA_01105 | -
b-ketoacyl synthetase (C15:0) | 15 H+ + 10 NADPH + 5 Malonyl-acyl-carrierprotein- + Fatty Acid (n-C5:0 ACP) → 5 CO2 + 5 H2O + 10 NADP + 5 ACP + pentadecanoyl-ACP (n-C15:0ACP) | cytosol | 2.3.1.179, 2.3.1.41 | BPNJPA_01105 | -
b-ketoacyl synthetase (Iso-C16:0) | 15 H+ + 10 NADPH + 5 Malonyl-acyl-carrierprotein- + Iso-C6:0 ACP → 5 CO2 + 5 H2O + 10 NADP + 5 ACP + Iso-C16:0 ACP | cytosol | 2.3.1.179, 2.3.1.41 | BPNJPA_01105 | -
b-ketoacyl synthetase (C17:0) | 18 H+ + 12 NADPH + 6 Malonyl-acyl-carrierprotein- + Fatty Acid (n-C5:0 ACP) → 6 CO2 + 6 H2O + 12 NADP + 6 ACP + heptadecanoyl-ACP (n-C17:0ACP) | cytosol | 2.3.1.179, 2.3.1.41 | BPNJPA_01105 | -
MALONYL-ACPDECARBOX-RXN | H+ + Malonyl-acyl-carrierprotein- → CO2 + Acetyl-ACP | cytosol | 2.3.1.179, 2.3.1.41 | BPNJPA_01105 | -
Acyl-[acyl-carrier-protein]:malonyl-[acyl-carrier-protein] C-acyltransferase (decarboxylating) | H+ + Malonyl-acyl-carrierprotein- + Acetyl-ACP → CO2 + Acetoacetyl-ACP + ACP | cytosol | 2.3.1.179, 2.3.1.41 | BPNJPA_01105 or BPNJPA_01115 or BPNJPA_01130 | -

Genes: BPNJPA_01115, BPNJPA_01120, BPNJPA_01105, BPNJPA_01130